Lplantarum.tcds.top4.gramPosN.cim8.manual (NoraBeier/cAAMsGEMs_of_SIHUMIx), a genome-scale metabolic model of an organism or community that the file does not name: subsystems with one or two reactions
The model file names no subsystems; reactions are grouped by the subsystem or pathway that their identifiers have in BiGG, VMH, KEGG or MetaCyc, so a group may be only a fragment of its pathway.

Pantothenate and CoA biosynthesis
1. 2-dehydropantoate formaldehyde-lyase (3-methyl-2-oxobutanoate-forming), EC 2.1.2.11, 4.1.2.12
   2-Dehydropantoate ⇌ 3-Methyl-2-oxobutanoate + Formaldehyde  (cytosol)

PHB byosynthesis
1. Acetoacetyl CoA reductase, EC 1.1.1.36
   Acetoacetyl-CoA + H+ + NADPH ⇌ (R)-3-Hydroxybutyryl-CoA + NADP+  (cytosol)

Murein Recycling
1. N-acetylglucosamine kinase, EC 2.7.1.59
   N-Acetyl-D-glucosamine + ATP → N-Acetyl-D-glucosamine 6-phosphate + ADP + H+  (cytosol)
   Genes: lcl_CP039121_1_prot_QMW81721_1_153
2. D alanine D alanine dipeptidase, EC 3.4.13.22
   D-Alanyl-D-alanine + H2O → 2 D-Alanine  (periplasm)

Fatty Acid Metabolism
1. Acyl CoA dehydrogenase  cis tetradec 7 enoyl CoA
   FAD + Tetradecenoyl-CoA (n-C14:1CoA) ⇌ FADH2 + Trans cis tetradeca 2 7 dienoyl CoA  (cytosol)
2. PLCD
   H2O + Phosphatidyl 1D myo inositol → 1,2-Diacyl-sn-glycerol (dihexadecanoyl, n-C16:0) + H+ + 1D-myo-Inositol 1-phosphate  (cytosol)

Vitamins & Cofactor Biosynthesis
1. [acyl-carrier-protein] phosphodiesterase, EC 3.1.4.14
   Acyl carrier protein + H2O → Apoprotein + H+ + Pantetheine 4'-phosphate  (cytosol)
   Genes: lcl_CP039121_1_prot_QMW84390_1_2997

aminophosphonate metabolism
1. 2 aminoethylphosphonate pyruvate transaminase, EC 2.6.1.37
   2-Aminoethylphosphonate + Pyruvate → Phosphonoacetaldehyde + L-Alanine + H+  (cytosol)
   Genes: lcl_CP039121_1_prot_QMW83938_1_2514
2. Phosphonoacetaldehyde hydrolase, EC 3.11.1.1
   Phosphonoacetaldehyde + H2O → Acetaldehyde + Phosphate  (cytosol)
   Genes: lcl_CP039121_1_prot_QMW83938_1_2514

Coenzymes and prosthetic groups
1. 4 amino 5 hydroxymethyl 2 methylpyrimidine synthetase
   5-amino-1-(5-phospho-D-ribosyl)imidazole + H2O → 4-Amino-5-hydroxymethyl-2-methylpyrimidine + Glycolaldehyde + 0.5 O2 + Phosphate  (cytosol)
   Genes: lcl_CP039121_1_prot_QMW82153_1_614 or lcl_CP039121_1_prot_QMW83653_1_2213

Purine metabolism (De novo)
1. Phosphoribosylaminoimidazole carboxylase  ATP dependent
   5-amino-1-(5-phospho-D-ribosyl)imidazole + ATP + CO2 + H2O → 5-amino-1-(5-phospho-D-ribosyl)imidazole-4-carboxylate + ADP + 2 H+ + Phosphate  (cytosol)
   Genes: lcl_CP039121_1_prot_QMW82321_1_792 or lcl_CP039121_1_prot_QMW82322_1_793

Glycerolipid metabolism
1. Alcohol dehydrogenase  glycerol  NADP, EC 1.1.1.2, 1.1.1.21, 1.1.1.372, 1.1.1.72
   D-Glyceraldehyde + H+ + NADPH ⇌ Glycerol + NADP+  (cytosol)
   Genes: lcl_CP039121_1_prot_QMW82184_1_646

Methylglyoxal Metabolism
1. Aldose reductase (methylglyoxal), EC 1.1.1.-
   H+ + Methylglyoxal + NADPH → Acetol cytosol + NADP+  (cytosol)
   Genes: lcl_CP039121_1_prot_QMW81737_1_172 or lcl_CP039121_1_prot_QMW82023_1_478 or lcl_CP039121_1_prot_QMW82262_1_729 or lcl_CP039121_1_prot_QMW82431_1_907 or lcl_CP039121_1_prot_QMW83279_1_1810 or lcl_CP039121_1_prot_QMW84281_1_2874

Ubiquinone and other terpenoid-quinone biosynthesis
1. AMMQLT8_2
   2-Demethylmenaquinol 8 + S-Adenosyl-L-methionine → S-Adenosyl-L-homocysteine + H+ + Menaquinone 8 + Hydrogen  (cytosol)
2. 2 succinyl 6 hydroxy 2 4 cyclohexadiene 1 carboxylate synthase, EC 2.2.1.9, 2.5.1.64, 4.1.1.71, 4.1.3.-, 4.2.99.20
   2-Oxoglutarate + H+ + Isochorismate ⇌ 2-Succinyl-6-hydroxy-2,4-cyclohexadiene-1-carboxylate + CO2 + Pyruvate  (cytosol)

Aromatic Compound degradation
1. Benzoate CoA ligase, EC 6.2.1.25
   ATP + Benzoate + CoA → AMP + Benzoyl-CoA + Diphosphate  (cytosol)
2. Benzoylsuccinyl-CoA thiolase
   CoA + O-Succinylbenzoyl-CoA ⇌ Benzoyl-CoA + Succinyl-CoA  (cytosol)

ROS Detoxification
1. Catalase, EC 1.11.1.21, 1.11.1.6
   2 Hydrogen peroxide → 2 H2O + O2  (cytosol)
   Genes: lcl_CP039121_1_prot_QMW84450_1_101

Alternate Carbon and Nitrogen source, Amines and Polyamines Metabolism
1. CHOLINE-SULFATASE-RXN, EC 3.1.6.6
   Choline sulfate + H2O → Choline + H+ + Sulfate  (cytosol)

Cell Wall/Membrane/Envelope Metabolism
1. Diacylglycerol kinase
   ATP + 1,2-diacyl-sn-glycerol 3-phosphate (MRSA) → ADP + H+ + Phosphatidic acid  (cytosol)
   Genes: lcl_CP039121_1_prot_QMW83592_1_2147
2. Phosphatidate phosphatase
   H2O + Phosphatidic acid → 1,2-diacyl-sn-glycerol 3-phosphate (MRSA) + Phosphate  (cytosol)

Folate biosynthesis
1. Dihydroneopterin aldolase
   Dihydroneopterin → 2 Amino 4 hydroxy 6 hydroxymethyl 7 8 dihydropteridine + Glycolaldehyde  (cytosol)

Fatty Acid Degradation
1. Fatty acid  CoA ligase  tetradecanoate
   ATP + CoA + Tetradecanoate (n-C14:0) → AMP + Diphosphate + Tetradecanoyl-CoA (n-C14:0CoA)  (cytosol)

Fatty acid activation
1. Fatty acid  CoA ligase  hexadecanoate, EC 6.2.1.3
   ATP + CoA + Hexadecanoate (n-C16:0) → AMP + Palmitoyl-CoA (n-C16:0CoA) + Diphosphate  (cytosol)
2. Fatty acid  CoA ligase  octadecanoate, EC 6.2.1.3
   ATP + CoA + Octadecanoate (n-C18:0) → AMP + Diphosphate + Stearoyl-CoA (n-C18:0CoA)  (cytosol)

Teichoic acid biosynthesis
1. Glycerol-3-phosphate cytidylyltransferase, EC 2.7.7.39
   CTP + Glycerol 3-phosphate + H+ → CDPglycerol + Diphosphate  (cytosol)
   Genes: lcl_CP039121_1_prot_QMW82628_1_1128

Galactose metabolism
1. Galactose 1 phosphate uridylyltransferase, EC 2.7.7.10, 2.7.7.64
   Alpha-D-Galactose 1-phosphate + H+ + UTP ⇌ Diphosphate + UDPgalactose  (cytosol)
   Genes: lcl_CP039121_1_prot_QMW81746_1_181

Glyoxylate Metabolism
1. Glycerate kinase, EC 2.7.1.31
   ATP + (R)-Glycerate → 3-Phospho-D-glycerate + ADP + H+  (cytosol)
   Genes: lcl_CP039121_1_prot_QMW81895_1_342

Glutathione metabolism
1. Glutathione peridoxase, EC 1.11.1.9
   2 Reduced glutathione + Hydrogen peroxide → Oxidized glutathione + 2 H2O  (cytosol)
   Genes: lcl_CP039121_1_prot_QMW84282_1_2875

Nitrogen metabolism
1. Carboxylic acid dissociation
   CO2 + H2O ⇌ Carbonic acid  (cytosol)
   Genes: lcl_CP039121_1_prot_QMW82316_1_787

Butanoate metabolism
1. HCO3 equilibration reaction, EC 4.2.1.1
   CO2 + H2O ⇌ H+ + Bicarbonate  (cytosol)
   Genes: none (spontaneous)

Cholesterol metabolism
1. Hydroxymethylglutaryl CoA synthase, EC 2.3.3.10
   Acetoacetyl-CoA + Acetyl-CoA + H2O → CoA + H+ + Hydroxymethylglutaryl CoA  (cytosol)
   Genes: lcl_CP039121_1_prot_QMW83259_1_1789

Sulfite metabolism
1. 3-Mercaptopyruvate:Cyanide Sulfurtransferase
   Mercaptopyruvate + Sulfite → Pyruvate + Thiosulfate  (cytosol)

Energy Metabolism
1. Hydrogenase (menaquinone8: 2 protons)
   Hydrogen [cytosol] + 2 H+ [cytosol] + Menaquinone 8 [cytosol] → 2 H+ [extracellular space] + Menaquinol 8 [cytosol]
   Genes: lcl_CP039121_1_prot_QMW82161_1_622

Fatty acid elongation
1. B-ketoacyl synthetase (palmitate, n-C16:0), EC 2.3.1.41, 2.3.1.85
   Acetyl-CoA + 20 H+ + 7 Malonyl CoA + 14 NADPH → 7 CO2 + 8 CoA + 6 H2O + Hexadecanoate (n-C16:0) + 14 NADP+  (cytosol)
   Genes: lcl_CP039121_1_prot_531

Terpenoid backbone biosynthesis
1. 2C-methyl-D-erythritol 2,4 cyclodiphosphate dehydratase
   2-C-methyl-D-erythritol 2,4-cyclodiphosphate + NADPH → 1-hydroxy-2-methyl-2-(E)-butenyl 4-diphosphate + H2O + NADP+  (cytosol)

Cofactor and Prosthetic Group Biosynthesis, Terpenoid backbone biosynthesis
1. 2-C-methyl-D-erythritol 4-phosphate cytidylyltransferase
   2-C-methyl-D-erythritol 4-phosphate + CTP + H+ → 4-(cytidine 5'-diphospho)-2-C-methyl-D-erythritol + Diphosphate  (cytosol)
   Genes: lcl_CP039121_1_prot_QMW84507_1_1585

Inositol phosphate metabolism
1. Myo Inositol 1 phosphate synthase, EC 5.5.1.4
   D-Glucose 6-phosphate → 1D-myo-Inositol 1-phosphate  (cytosol)

Mannitol Metabolism
1. Mannitol dehydrogenase (fructose), EC 1.1.1.11, 1.1.1.67
   D-Mannitol + NAD+ → D-Fructose + H+ + NADH  (cytosol)
   Genes: lcl_CP039121_1_prot_QMW83141_1_1667
2. Mannitol dehydrogenase, EC 1.1.1.255
   D-Mannitol + NAD+ ⇌ H+ + D-Mannose + NADH  (cytosol)
   Genes: lcl_CP039121_1_prot_QMW83141_1_1667

Sulfur metabolism
1. Metanesulfonate reductase  NADPH2, EC 1.8.2.2
   Methanethiol + 3 H2O + 3 NADP+ ⇌ 4 H+ + Methanesulfonate + 3 NADPH  (cytosol)
2. PAPSSH, EC 3.6.2.2
   2 H+ + Adenosine 3',5'-bisphosphate + Sulfate ⇌ H2O + 3'-Phosphoadenylyl sulfate  (cytosol)

Lipid Metabolism
1. NAD diphosphatase, peroxisomal
   H2O + NAD+ ⇌ AMP + NMN + 2 H+  (cytosol)
   Genes: lcl_CP039121_1_prot_QMW83597_1_2152
2. Tetradecanoyl-ACP acyl-carrier-protein transferase
   CoA + Myristoyl-ACP (n-C14:0ACP) ⇌ Acyl carrier protein + Tetradecanoyl-CoA (n-C14:0CoA)  (cytosol)

Nicotinate and nicotinamide metabolism
1. NAPRTase (rev), EC 2.4.2.11
   H+ + Nicotinate + 5-Phospho-alpha-D-ribose 1-diphosphate ⇌ Nicotinate D-ribonucleotide + Diphosphate  (cytosol)
   Genes: lcl_CP039121_1_prot_QMW82286_1_756 or lcl_CP039121_1_prot_QMW84009_1_2588
2. L-aspartate oxidase, EC 1.4.1.21
   L-Aspartate + NAD+ → 2 H+ + Iminoaspartate + NADH  (cytosol)

Biomass and maintenance functions
1. Nucleoside-triphosphatase (ATP), EC 3.6.1.15, 3.6.1.3, 3.6.1.5, 3.6.1.8, 3.6.3.1, 3.6.3.10, 3.6.3.11, 3.6.3.12, 3.6.3.14, 3.6.3.15, 3.6.3.16, 3.6.3.17, 3.6.3.18, 3.6.3.19, 3.6.3.2, 3.6.3.20, 3.6.3.21, 3.6.3.22, 3.6.3.23, 3.6.3.24, 3.6.3.25, 3.6.3.26, 3.6.3.27, 3.6.3.28, 3.6.3.29, 3.6.3.3, 3.6.3.30, 3.6.3.31, 3.6.3.32, 3.6.3.33, 3.6.3.34, 3.6.3.35, 3.6.3.36, 3.6.3.37, 3.6.3.38, 3.6.3.39, 3.6.3.4, 3.6.3.40, 3.6.3.41, 3.6.3.42, 3.6.3.43, 3.6.3.44, 3.6.3.46, 3.6.3.47, 3.6.3.48, 3.6.3.49, 3.6.3.5, 3.6.3.50, 3.6.3.51, 3.6.3.52, 3.6.3.53, 3.6.3.54, 3.6.3.6, 3.6.3.7, 3.6.3.8, 3.6.3.9, 3.6.4.1, 3.6.4.10, 3.6.4.11, 3.6.4.12, 3.6.4.13, 3.6.4.2, 3.6.4.3, 3.6.4.4, 3.6.4.5, 3.6.4.6, 3.6.4.7, 3.6.4.8, 3.6.4.9
   ATP + H2O → ADP + H+ + Phosphate  (cytosol)
   Genes: lcl_CP039121_1_prot_QMW82954_1_1469 or lcl_CP039121_1_prot_QMW83225_1_1752
2. ATP maintenance requirement, EC 3.6.1.15, 3.6.1.3, 3.6.1.5
   ATP + H2O → ADP + H+ + Phosphate  (cytosol)

TCA cycle
1. Pyruvate carboxylase, EC 6.4.1.1
   ATP + Bicarbonate + Pyruvate → ADP + H+ + Oxaloacetate + Phosphate  (cytosol)
   Genes: lcl_CP039121_1_prot_QMW83317_1_1852
2. Pyruvate dehydrogenase (dihydrolipoamide dehydrogenase) reversible, EC 1.8.1.4
   Dihydrolipoamide + NAD+ → H+ + Lipoamide + NADH  (cytosol)
   Genes: lcl_CP039121_1_prot_QMW83327_1_1864

Gluconeogenesis
1. Pyruvate dehydrogenase (dihydrolipoamide) reversible, EC 2.3.1.12, 2.3.1.168
   S-Acetyldihydrolipoamide + CoA ⇌ Acetyl-CoA + Dihydrolipoamide  (cytosol)
   Genes: lcl_CP039121_1_prot_QMW83328_1_1865

Phenylalanine metabolism
1. D Amino acid dehydrogenase  phe D
   FAD + H2O + D-phenylalanine → FADH2 + Ammonium + Phenylpyruvate  (cytosol)
   Genes: lcl_CP039121_1_prot_QMW83029_1_1548

Calvin cycle/Pentose phosphate pathway
1. Phosphoketolase (fructose-6-phosphate utilizing)
   D-Fructose 6-phosphate + Phosphate → Acetyl phosphate + D-Erythrose 4-phosphate + H2O  (cytosol)
   Genes: lcl_CP039121_1_prot_QMW81688_1_116 or lcl_CP039121_1_prot_QMW82377_1_849

Vitamins and Cofactor Biosynthesis
1. Phosphopantothenate-cysteine ligase, EC 6.3.2.5
   D-4'-Phosphopantothenate + CTP + L-Cysteine → N-((R)-4-Phosphopantothenoyl)-L-cysteine + CDP + H+ + Phosphate  (cytosol)
   Genes: lcl_CP039121_1_prot_QMW82893_1_1406

Aromatic Compounds Degradation, Phenylacetyl CoA Catabolom
1. Phenylpyruvate decarboxylase, EC 4.1.1.-, 4.1.1.43
   H+ + Phenylpyruvate → CO2 + Phenylacetaldehyde  (cytosol)
   Genes: lcl_CP039121_1_prot_QMW81603_1_21

Raffinose Metabolism
1. Raffinose hydrolyzing enzyme, EC 3.2.1.26
   H2O + Raffinose → D-Fructose + Melibiose  (cytosol)
   Genes: lcl_CP039121_1_prot_QMW84308_1_2903

Nucleotides
1. Sulfate adenylyltransferase, EC 2.7.7.4
   ATP + H+ + Sulfate → Adenosine 5'-phosphosulfate + Diphosphate  (cytosol)
   Genes: lcl_CP039121_1_prot_QMW82713_1_1222

Secondary transporters
1. D sorbitol transport in via proton symport
   H+ [extracellular space] + D-Sorbitol [extracellular space] → H+ [cytosol] + D-Sorbitol [cytosol]

Glycogen and sucrose metabolism
1. Sucrose phosphate synthase, EC 2.4.1.14
   D-Fructose 6-phosphate + UDPglucose → H+ + Sucrose 6-phosphate + UDP  (cytosol)
   Genes: lcl_CP039121_1_prot_QMW83289_1_1822

Thiamine metabolism
1. Thiamin phosphatase, EC 3.1.3.2
   H2O + Thiamin monophosphate → Phosphate + Thiamin  (cytosol)
2. Thiaminase, EC 3.5.99.2
   H2O + Thiamin → 4-Amino-5-hydroxymethyl-2-methylpyrimidine + 4-Methyl-5-(2-hydroxyethyl)-thiazole + H+  (cytosol)

Tryptophan metabolism
1. Tryptophan transaminase, EC 2.6.1.27
   2-Oxoglutarate + L-Tryptophan ⇌ L-Glutamate + Indolepyruvate  (cytosol)
   Genes: lcl_CP039121_1_prot_QMW82653_1_1154

Aminosugar metabolism
1. UDP-N-acetyl-D-glucosamine 2-epimerase (Hydrolysis), EC 3.2.1.183, 5.1.3.14, 5.1.3.7
   H2O + UDP-N-acetyl-D-glucosamine ⇌ N-Acetyl-D-mannosamine + H+ + UDP  (cytosol)
   Genes: lcl_CP039121_1_prot_QMW82130_1_591 or lcl_CP039121_1_prot_QMW82558_1_1046 or lcl_CP039121_1_prot_QMW83291_1_1824

Channel-type facilitator
1. Cation Diffusion Facilitator (Cdf) Tcdb:2.A.4.2.3
   Zinc [extracellular space] → Zinc [cytosol]
   Genes: lcl_CP039121_1_prot_QMW82434_1_910